Organism: Saccharomyces cerevisiae S288C
Source: YMDB

## Proteins
Probable 1-acyl-sn-glycerol-3-phosphate acyltransferase (SLC1, YDL052C, P33333); Glycerol-3-phosphate O-acyltransferase 1 (GPT1, YBL011W, P32784); Glycerol-3-phosphate O-acyltransferase 2 (GPT2, YKR067W, P36148); Lysophospholipid acyltransferase (ALE1, YOR175C, Q08548); CDP-diacylglycerol--glycerol-3-phosphate 3-phosphatidyltransferase (PGS1, YCL004W, P25578); Phosphatidate cytidylyltransferase (CDS1, YBR029C, P38221); Cardiolipin synthase (CRD1, YDL142C, Q07560); Lipase 5 (TGL5, YOR081C, Q12043); Lipase 4 (TGL4, YKR089C, P36165); Phosphatidylglycerophosphatase GEP4, mitochondrial (GEP4, YHR100C, P38812); Taz1p (N1NWI7); Cld1p (N1P9W4); Mitochondrial distribution and morphology protein 35 (MDM35, YKL053C-A, O60200); Mitochondrial distribution and morphology protein 10 (MDM10, YAL010C, P18409); Maintenance of mitochondrial morphology protein 1 (MMM1, YLL006W, P41800); Mitochondrial distribution and morphology protein 34 (MDM34, YGL219C, P53083); Phosphatidate cytidylyltransferase, mitochondrial (TAM41, YGR046W, P53230); Protein UPS1, mitochondrial (UPS1, YLR193C, Q05776); Lysophosphatidic acid:oleoyl-CoA acyltransferase 1 (LOA1, YPR139C, Q06508); Mitochondrial distribution and morphology protein 12 (MDM12, YOL009C, Q92328)

## Metabolites
Coenzyme A; Glycerol 3-phosphate; Pyrophosphate; LPA(16:0/0:0); Cytidine triphosphate; Palmityl-CoA; Dihydroxyacetone phosphate; Cytidine monophosphate; NADPH; NADP; hexadec-2-enoyl-CoA; palmitoyl-CoA; hydron; water; phosphate; PA(16:0/16:1(9Z)); CL(10:0/14:0/18:1(9Z)/24:1(11Z)); 1-MLCL(0:0/10:0/14:0/18:1(9Z)); 2-MLCL(10:0/14:0/18:1(9Z)/0:0); CDP-DG(10:0/14:0); CDP-DG(18:1(9Z)/24:1(11Z)); PA(10:0/14:0); PGP(16:0/16:0); PG(16:0/16:0); Glycerone phosphate

## Reactions of these enzymes among the pathway's metabolites
1. PA(10:0/14:0) + Hydrogen Ion + Cytidine triphosphate => Pyrophosphate + CDP-DG(10:0/14:0); enzyme: Phosphatidate cytidylyltransferase (CDS1), Phosphatidate cytidylyltransferase, mitochondrial (TAM41)
2. CDP-DG(10:0/14:0) + Glycerol 3-phosphate => PGP(16:0/16:0) + Hydrogen Ion + Cytidine monophosphate; enzyme: CDP-diacylglycerol--glycerol-3-phosphate 3-phosphatidyltransferase (PGS1)
3. PGP(16:0/16:0) + water => phosphate + PG(16:0/16:0); enzyme: Phosphatidylglycerophosphatase GEP4, mitochondrial (GEP4)
4. PG(16:0/16:0) + CDP-DG(18:1(9Z)/24:1(11Z)) => Cytidine monophosphate + Hydrogen Ion + CL(10:0/14:0/18:1(9Z)/24:1(11Z)); enzyme: Cardiolipin synthase (CRD1)
5. CL(10:0/14:0/18:1(9Z)/24:1(11Z)) => 1-MLCL(0:0/10:0/14:0/18:1(9Z)); enzyme: Cld1p (N1P9W4)
6. 2-MLCL(10:0/14:0/18:1(9Z)/0:0) => CL(10:0/14:0/18:1(9Z)/24:1(11Z)); enzyme: Taz1p (N1NWI7)

Pathway: Cardiolipin Biosynthesis CL(10:0/14:0/18:1(9Z)/24:1(11Z)) (PW004177)